Folate metabolism in Homo sapiens
Subsystem of blankName (saracardoso/Metabolic_Models), a genome-scale metabolic model of Homo sapiens. It holds 62 reactions and 18 genes.

reaction | equation | compartment | EC | gene rule | PMID
MAR03925 | dihydrobiopterin + H+ + NADH ⇌ NAD+ + tetrahydrobiopterin | cytosol | 1.5.1.34 | QDPR | 7317032
MAR04654 | folate + NADH ⇌ dihydrofolate + NAD+ | cytosol | 1.5.1.3 | DHFR2 or DHFR | 15153070, 1631094, 6882460
MAR04332 | dihydrofolate + H+ + NADH ⇌ NAD+ + THF | cytosol | 1.5.1.3 | DHFR2 or DHFR | 15153070, 1631094, 6882460
MAR03972 | formaldehyde + THF → 5,10-methylene-THF + H2O | cytosol | - | - | - Closed in the default model.
MAR04442 | 5,10-methenyl-THF + NADPH ⇌ 5,10-methylene-THF + NADP+ | cytosol | 1.5.1.5 | MTHFD1 | 12937168, 14597174, 15033905, 16171773, 23838, 3053686, 8218174
MAR04446 | 5,10-methylene-THF + 2 H+ + NADPH → 5-methyl-THF + NADP+ | cytosol | 1.5.1.20 | MTHFR | 7920641
MAR04448 | 5,10-methylene-THF + 2 H+ + NADH → 5-methyl-THF + NAD+ | cytosol | 1.5.1.20 | MTHFR | 1119805, 2383427
MAR08144 | 5,10-methenyl-THF + NADH ⇌ 5,10-methylene-THF + NAD+ | cytosol | 1.5.1.5 | MTHFD1 | -
MAR04333 | dihydrofolate + H+ + NADPH ⇌ NADP+ + THF | cytosol | 1.5.1.3 | DHFR2 or DHFR | 15153070, 16171773, 1631094, 6882460, 962851
MAR04338 | ATP + formate + THF → 10-formyl-THF + ADP + Pi | cytosol | 3.5.4.9, 6.3.4.3 | MTHFD1 | 12024029, 16171773, 3053686
MAR04336 | 10-formyl-THF + H2O + NADP+ → CO2 + H+ + NADPH + THF | cytosol | 1.5.1.6 | ALDH1L2 or ALDH1L1 | 10204077, 12065246, 2733692, 3196754 Closed in the default model.
MAR08108 | 4 ATP + 4 glutamate + THF → 4 ADP + 4 H+ + pentaglutamyl-folate(THF) + 4 Pi | cytosol | 6.3.2.17 | FPGS | -
MAR08109 | ATP + glutamate + pentaglutamyl-folate(THF) → ADP + H+ + hexaglutamyl-folate(THF) + Pi | cytosol | 6.3.2.17 | FPGS | -
MAR08110 | ATP + glutamate + hexaglutamyl-folate(THF) → ADP + H+ + heptaglutamyl-folate(THF) + Pi | cytosol | 6.3.2.17 | FPGS | -
MAR04503 | 10-formyl-THF + H+ ⇌ 5,10-methenyl-THF + H2O | cytosol | 3.5.4.9 | MTHFD1 | 12937168, 16171773, 3053686
MAR03929 | 5,10-methenyl-THF + NH3 → 5-formiminotetrahydrofolate + H+ | cytosol | 4.3.1.4 | FTCD | 10673422, 10773664, 14697341, 15272307, 7050870 Closed in the default model.
MAR07908 | 10-formyl-THF + 4 ATP + 4 glutamate → 10-formyl-THF-glu(5) + 4 ADP + 4 H+ + 4 Pi | cytosol | 6.3.2.17 | FPGS | -
MAR07910 | 10-formyl-THF-glu(5) + ATP + glutamate → 10-formyl-THF-glu(6) + ADP + H+ + Pi | cytosol | 6.3.2.17 | FPGS | -
MAR07912 | 10-formyl-THF-glu(6) + ATP + glutamate → 10-formyl-THF-glu(7) + ADP + H+ + Pi | cytosol | 6.3.2.17 | FPGS | -
MAR04655 | folate + NADPH ⇌ dihydrofolate + NADP+ | cytosol | 1.5.1.3 | DHFR2 or DHFR | 15153070, 16171773, 1631094, 4396284, 6882460, 962851
MAR08105 | 4 ATP + dihydrofolate + 4 glutamate → 4 ADP + 4 H+ + pentaglutamyl-folate(DHF) + 4 Pi | cytosol | 6.3.2.17 | FPGS | -
MAR08106 | ATP + glutamate + pentaglutamyl-folate(DHF) → ADP + H+ + hexaglutamyl-folate(DHF) + Pi | cytosol | 6.3.2.17 | FPGS | -
MAR08107 | ATP + glutamate + hexaglutamyl-folate(DHF) → ADP + H+ + heptaglutamyl-folate(DHF) + Pi | cytosol | 6.3.2.17 | FPGS | -
MAR04656 | folate + NADPH → dihydrofolate + NADP+ | mitochondria | 1.5.1.3 | DHFR2 or DHFR | 15153070, 16171773, 1631094, 4396284, 6882460, 962851
MAR04335 | dihydrofolate + H+ + NADPH ⇌ NADP+ + THF | mitochondria | 1.5.1.3 | DHFR2 or DHFR | 15153070, 16171773, 1631094, 6882460, 962851
MAR03923 | glycine + NAD+ + THF → 5,10-methylene-THF + CO2 + H+ + NADH + NH3 | mitochondria | 1.8.1.4, 2.1.2.10 | DLD and GCSH and AMT and GLDC | 7916605 Closed in the default model.
MAR04440 | 5,10-methenyl-THF + NADH ⇌ 5,10-methylene-THF + NAD+ | mitochondria | 1.5.1.15 | MTHFD2 or MTHFD2L | 12024029, 1392622, 16171773, 3258307, 8218174
MAR04444 | 5,10-methenyl-THF + NADPH ⇌ 5,10-methylene-THF + NADP+ | mitochondria | 1.5.1.5 | MTHFD2 or MTHFD1 or MTHFD1L | 12937168, 14597174, 15033905, 16171773, 23838, 3053686, 8218174
MAR04340 | ATP + formate + THF → 10-formyl-THF + ADP + Pi | mitochondria | 3.5.4.9, 6.3.4.3 | MTHFD2 or MTHFD1L or MTHFD2L | 12024029, 16171773, 3053686
MAR04505 | 10-formyl-THF + H+ ⇌ 5,10-methenyl-THF + H2O | mitochondria | 3.5.4.9 | MTHFD2 or MTHFD1L or MTHFD2L | 12937168, 16171773, 3053686
MAR04665 | 5,10-methenyl-THF + H2O → 5-formyl-THF + H+ | mitochondria | 2.1.2.10 | DLD and GCSH and AMT and GLDC | 7916605
MAR04666 | 5-formyl-THF + ATP → 5,10-methenyl-THF + ADP + Pi | mitochondria | 6.3.3.2 | MTHFS | 12207015, 12764149, 8522195
MAR07909 | 10-formyl-THF + 4 ATP + 4 glutamate → 10-formyl-THF-glu(5) + 4 ADP + 4 H+ + 4 Pi | mitochondria | 6.3.2.17 | FPGS | -
MAR07911 | 10-formyl-THF-glu(5) + ATP + glutamate → 10-formyl-THF-glu(6) + ADP + H+ + Pi | mitochondria | 6.3.2.17 | FPGS | -
MAR07913 | 10-formyl-THF-glu(6) + ATP + glutamate → 10-formyl-THF-glu(7) + ADP + H+ + Pi | mitochondria | 6.3.2.17 | FPGS | -
MAR08115 | 4 ATP + 4 glutamate + THF → 4 ADP + 4 H+ + pentaglutamyl-folate(THF) + 4 Pi | mitochondria | 6.3.2.17 | FPGS | -
MAR08116 | ATP + glutamate + pentaglutamyl-folate(THF) → ADP + H+ + hexaglutamyl-folate(THF) + Pi | mitochondria | 6.3.2.17 | FPGS | -
MAR08117 | ATP + glutamate + hexaglutamyl-folate(THF) → ADP + H+ + heptaglutamyl-folate(THF) + Pi | mitochondria | 6.3.2.17 | FPGS | -
MAR08112 | 4 ATP + dihydrofolate + 4 glutamate → 4 ADP + 4 H+ + pentaglutamyl-folate(DHF) + 4 Pi | mitochondria | 6.3.2.17 | FPGS | -
MAR08113 | ATP + glutamate + pentaglutamyl-folate(DHF) → ADP + H+ + hexaglutamyl-folate(DHF) + Pi | mitochondria | 6.3.2.17 | FPGS | -
MAR08114 | ATP + glutamate + hexaglutamyl-folate(DHF) → ADP + H+ + heptaglutamyl-folate(DHF) + Pi | mitochondria | 6.3.2.17 | FPGS | -
MAR09726 | 5-formyl-THF + glutamate → H+ + THF + N-formyl-L-glutamate | cytosol | 2.1.2.5 | FTCD | - Closed in the default model.
MAR07922 | 10-formyl-THF-glu(7) + H2O → 10-formyl-THF-glu(6) + glutamate | extracellular | 3.4.19.9 | GGH | -
MAR07921 | 10-formyl-THF-glu(6) + H2O → 10-formyl-THF-glu(5) + glutamate | extracellular | 3.4.19.9 | GGH | -
MAR07920 | 10-formyl-THF-glu(5) + 4 H2O → 10-formyl-THF + 4 glutamate | extracellular | 3.4.19.9 | GGH | -
MAR07925 | 10-formyl-THF-glu(7) + H2O → 10-formyl-THF-glu(6) + glutamate | lysosome | 3.4.19.9 | GGH | -
MAR07919 | 10-formyl-THF-glu(6) + H2O → 10-formyl-THF-glu(5) + glutamate | lysosome | 3.4.19.9 | GGH | -
MAR07916 | 10-formyl-THF-glu(5) + 4 H2O → 10-formyl-THF + 4 glutamate | lysosome | 3.4.19.9 | GGH | -
MAR08139 | H2O + heptaglutamyl-folate(DHF) → glutamate + hexaglutamyl-folate(DHF) | extracellular | 3.4.19.9 | GGH | -
MAR08135 | H2O + hexaglutamyl-folate(DHF) → glutamate + pentaglutamyl-folate(DHF) | extracellular | 3.4.19.9 | GGH | -
MAR08129 | 4 H2O + pentaglutamyl-folate(DHF) → dihydrofolate + 4 glutamate | extracellular | 3.4.19.9 | GGH | -
MAR08140 | H2O + heptaglutamyl-folate(DHF) → glutamate + hexaglutamyl-folate(DHF) | lysosome | 3.4.19.9 | GGH | -
MAR08136 | H2O + hexaglutamyl-folate(DHF) → glutamate + pentaglutamyl-folate(DHF) | lysosome | 3.4.19.9 | GGH | -
MAR08130 | 4 H2O + pentaglutamyl-folate(DHF) → dihydrofolate + 4 glutamate | lysosome | 3.4.19.9 | GGH | -
MAR08141 | H2O + heptaglutamyl-folate(THF) → glutamate + hexaglutamyl-folate(THF) | extracellular | 3.4.19.9 | GGH | -
MAR08137 | H2O + hexaglutamyl-folate(THF) → glutamate + pentaglutamyl-folate(THF) | extracellular | 3.4.19.9 | GGH | -
MAR08132 | 4 H2O + pentaglutamyl-folate(THF) → 4 glutamate + THF | extracellular | 3.4.19.9 | GGH | -
MAR08142 | H2O + heptaglutamyl-folate(THF) → glutamate + hexaglutamyl-folate(THF) | lysosome | 3.4.19.9 | GGH | -
MAR08138 | H2O + hexaglutamyl-folate(THF) → glutamate + pentaglutamyl-folate(THF) | lysosome | 3.4.19.9 | GGH | -
MAR08133 | 4 H2O + pentaglutamyl-folate(THF) → 4 glutamate + THF | lysosome | 3.4.19.9 | GGH | -
MAR08143 | 5-formyl-THF + ATP → 5,10-methenyl-THF + ADP + Pi | cytosol | 6.3.3.2 | MTHFS | -
MAR08758 | formate + NAD+ → CO2 + NADH | cytosol | 1.5.1.6 | ALDH1L2 or ALDH1L1 | - Closed in the default model.

Genes: DLD, GCSH, AMT, GLDC, QDPR, FTCD, DHFR2, DHFR, ALDH1L2, ALDH1L1, MTHFD1, MTHFD2, MTHFD1L, MTHFD2L, MTHFR, MTHFS, FPGS, GGH